Cardiolipin Biosynthesis CL(15:0/20:1(11Z)/20:4(8Z,11Z,14Z,17Z)/20:4(8Z,11Z,14Z,17Z)) (SMP0098198, PW099221)

Organism: Drosophila melanogaster
Category: Metabolic

Summary
Cardiolipin (CL) is an important component of the inner mitochondrial membrane where it constitutes about 20% of the total lipid composition. It is essential for the optimal function of numerous enzymes that are involved in mitochondrial energy metabolism (Wikipedia). Cardiolipin biosynthesis occurs mainly in the mitochondria, but there also exists an alternative synthesis route for CDP-diacylglycerol that takes place in the endoplasmic reticulum. This second route may supplement this pathway. All membrane-localized enzymes are coloured dark green in the image. First, dihydroxyacetone phosphate (or glycerone phosphate) from glycolysis is used by the cytosolic enzyme glycerol-3-phosphate dehydrogenase [NAD(+)] to synthesize sn-glycerol 3-phosphate. Second, the mitochondrial outer membrane enzyme glycerol-3-phosphate acyltransferase esterifies an acyl-group to the sn-1 position of sn-glycerol 3-phosphate to form 1-acyl-sn-glycerol 3-phosphate (lysophosphatidic acid or LPA). Third, the enzyme 1-acyl-sn-glycerol-3-phosphate acyltransferase converts LPA into phosphatidic acid (PA or 1,2-diacyl-sn-glycerol 3-phosphate) by esterifying an acyl-group to the sn-2 position of the glycerol backbone. PA is then transferred to the inner mitochondrial membrane to continue cardiolipin synthesis. Fourth, magnesium-dependent phosphatidate cytidylyltransferase catalyzes the conversion of PA into CDP-diacylglycerol. Fifth, CDP-diacylglycerol--glycerol-3-phosphate 3-phosphatidyltransferase synthesizes phosphatidylglycerophosphate (PGP). Sixth, phosphatidylglycerophosphatase and protein-tyrosine phosphatase dephosphorylates PGP to form phosphatidylglycerol (PG). Last, cardiolipin synthase catalyzes the synthesis of cardiolipin by transferring a phosphatidyl group from a second CDP-diacylglycerol to PG. It requires a divalent metal cation cofactor.

Reactions
1. NADH + Dihydroxyacetone phosphate + Hydrogen Ion => NAD + Glycerol 3-phosphate; catalysed by Glycerol-3-phosphate dehydrogenase [NAD(+)], cytoplasmic (Gpdh)
2. Pentadecanoyl-CoA + Glycerol 3-phosphate => Coenzyme A + LPA(15:0/0:0); catalysed by BcDNA.GH07066 (mino)
3. Gondoyl-CoA + LPA(15:0/0:0) => Coenzyme A + PA(15:0/20:1(11Z)); catalysed by 1-acyl-sn-glycerol-3-phosphate acyltransferase (Agpat1)
4. Transport: PA(15:0/20:1(11Z)) [Mitochondrial Outer Membrane] => PA(15:0/20:1(11Z)) [Mitochondrial Inner Membrane]
5. PA(15:0/20:1(11Z)) + Cytidine triphosphate => CDP-DG(15:0/20:1(11Z)) + Pyrophosphate; catalysed by Phosphatidate cytidylyltransferase (CdsA-RA); EC 2.7.7.41
6. CDP-DG(15:0/20:1(11Z)) + Glycerol 3-phosphate => Cytidine monophosphate + PGP(15:0/20:1(11Z)); catalysed by CDP-diacylglycerol--glycerol-3-phosphate 3-phosphatidyltransferase (PL D); EC 2.7.8.5
7. Water + PGP(15:0/20:1(11Z)) => PG(15:0/20:1(11Z)) + Phosphate; catalysed by Phosphatidylglycerophosphatase and protein-tyrosine phosphatase 1 (PTPMT1)
8. PG(15:0/20:1(11Z)) + CDP-DG(20:4(8Z,11Z,14Z,17Z)/20:4(8Z,11Z,14Z,17Z)) => Cytidine monophosphate + CL(15:0/20:1(11Z)/20:4(8Z,11Z,14Z,17Z)/20:4(8Z,11Z,14Z,17Z)); catalysed by Probable cardiolipin synthase (CMP-forming) (CLS)

Linked pathways
Glycolysis via Dihydroxyacetone phosphate

Proteins
Phosphatidate cytidylyltransferase (CdsA-RA, B6IDT4); BcDNA.GH07066 (mino, Q9Y137); 1-acyl-sn-glycerol-3-phosphate acyltransferase (Agpat1, Q9VYJ4); Glycerol-3-phosphate dehydrogenase [NAD(+)], cytoplasmic (Gpdh, Q9VML0); CDP-diacylglycerol--glycerol-3-phosphate 3-phosphatidyltransferase (PL D, Q9VE36); Phosphatidylglycerophosphatase and protein-tyrosine phosphatase 1 (PTPMT1, Q9VCI6); Probable cardiolipin synthase (CMP-forming) (CLS, Q9VBN4)

Metabolites
CDP-DG(15:0/20:1(11Z)); CDP-DG(20:4(8Z,11Z,14Z,17Z)/20:4(8Z,11Z,14Z,17Z)); CL(15:0/20:1(11Z)/20:4(8Z,11Z,14Z,17Z)/20:4(8Z,11Z,14Z,17Z)); Coenzyme A; Cytidine monophosphate; Cytidine triphosphate; Dihydroxyacetone phosphate; Glycerol 3-phosphate; Gondoyl-CoA; Hydrogen Ion; LPA(15:0/0:0); NAD; NADH; PA(15:0/20:1(11Z)); PG(15:0/20:1(11Z)); PGP(15:0/20:1(11Z)); Pentadecanoyl-CoA; Phosphate; Pyrophosphate; Water